Cysteine Metabolism in an organism or community that the file does not name
Subsystem of SRR9220513.asm1 (Gibbons-Lab/2021_microbiome_course_data), a genome-scale metabolic model of an organism or community that the file does not name. It holds 17 reactions and 15 genes.
The model file names no subsystems; reactions are grouped by the subsystem or pathway that their identifiers have in BiGG, VMH, KEGG or MetaCyc, so a group may be only a fragment of its pathway.

reaction | equation | compartment | EC | gene rule | PMID
3-sulfino-alanine transaminase (irreversible) | 3-Sulfino-L-alanine + 2-Oxoglutarate + H+ <-> 3-Sulfinopyruvate + L-Glutamate | cytosol | 2.6.1.1 | k141_14_29 or k141_164_15 | -
Alanyl aminopeptidase (cys-gly) | Cys Gly + H2O -> L-Cysteine + Glycine | cytosol | 3.4.11.1, 3.4.11.2, 3.4.11.23, 3.4.13.-, 3.4.13.18 | k141_125_29 or k141_146_5 or k141_166_21 | -
Cysteine Desulfhydrase | L-Cysteine + H2O -> Hydrogen sulfide + Ammonium + Pyruvate | cytosol | 4.4.1.1, 4.4.1.28, 4.4.1.8 | k141_146_50 or k141_164_3 or k141_171_52 | -
Cysteine synthase | O-Acetyl-L-serine + Hydrogen sulfide -> Acetate + L-Cysteine + H+ | cytosol | 2.5.1.47, 2.5.1.65 | k141_118_49 or k141_164_4 | -
Cysteine desulfurase | L-Cysteine <-> L-Alanine + Sulfur | cytosol | - | k141_146_5 | -
Cysteine transaminase | 2-Oxoglutarate + L-Cysteine -> L-Glutamate + Mercaptopyruvate | cytosol | 2.6.1.1, 2.6.1.3 | k141_14_29 or k141_164_15 | -
Cysteine synthase | O-Acetyl-L-serine + Hydrogen sulfide -> Acetate + L-Cysteine + H+ | cytosol | 2.5.1.47, 2.5.1.65 | k141_118_49 | -
ASPA2 | 3-Sulfino-L-alanine + 2-Oxoglutarate + H+ -> 3-Sulfinopyruvate + L-Glutamate | cytosol | - | k141_14_29 | -
Sulfate adenyltransferase | ATP + GTP + H2O + Sulfate -> Adenosine 5'-phosphosulfate + GDP + Phosphate + Diphosphate | cytosol | 2.7.7.4 | k141_31_109 | -
Adenylyl-sulfate kinase | Adenosine 5'-phosphosulfate + ATP -> ADP + H+ + 3'-Phosphoadenylyl sulfate | cytosol | 2.7.1.25 | k141_31_109 | -
Phosphoadenylyl-sulfate reductase (thioredoxin) | 3'-Phosphoadenylyl sulfate + Reduced thioredoxin -> 2 H+ + Adenosine 3',5'-bisphosphate + Sulfite + Oxidized thioredoxin | cytosol | 1.8.4.8 | k141_116_48 | -
3',5'-bisphosphate nucleotidase | H2O + Adenosine 3',5'-bisphosphate -> AMP + Phosphate | cytosol | 3.1.3.7, 3.1.3.97 | k141_198_50 | -
Sulfite reductase (NADPH2) | 5 H+ + 3 NADPH + Sulfite -> 3 H2O + Hydrogen sulfide + 3 NADP+ | cytosol | 1.8.1.2 | k141_67_27 | -
Serine O-acetyltransferase | Acetyl-CoA + L-Serine <-> O-Acetyl-L-serine + CoA | cytosol | 2.3.1.30 | k141_97_5 | -
Cysteine synthase  Thiosulfate | O-Acetyl-L-serine + Reduced thioredoxin + Thiosulfate -> Acetate + L-Cysteine + H+ + Sulfite + Oxidized thioredoxin | cytosol | 2.5.1.47, 2.5.1.49, 4.2.99.8 | k141_118_49 | -
O-acetyl-L-serine sulfhydrylase | O-Acetyl-L-serine + Thiosulfate -> Acetate + S-Sulfo-L-cysteine | cytosol | 2.5.1.47 | k141_118_49 or k141_164_3 or k141_164_4 | -
S-sulfo-L-cysteine sulfite lyase | 2 Reduced glutathione + S-Sulfo-L-cysteine -> L-Cysteine + Oxidized glutathione + H+ + Sulfite | cytosol | - | - | -

Genes: k141_14_29, k141_164_15, k141_31_109, k141_118_49, k141_125_29, k141_146_5, k141_166_21, k141_198_50, k141_146_50, k141_164_3, k141_171_52, k141_164_4, k141_116_48, k141_97_5, k141_67_27